GCA_010669225.1 (dienerlab/2026_strain_course): mono-trans, poly-cis decaprenyl phosphate biosynthesis
Organism: an organism or community that the file does not name
3 reactions and 1 gene.

1. Isopentenyl-diphosphate delta3-delta2-isomerase, EC 5.3.3.2
   Isopentenyldiphosphate ⇌ DMAPP  (cytosol)

2. Dimethylallyl-diphosphate:isopentenyl-diphosphate, EC 2.5.1.1
   Isopentenyldiphosphate + DMAPP ⇌ PPi + H+ + Geranyldiphosphate  (cytosol)
   Genes: CP048627_1_1263

3. Isopentenyl phosphate isomerase, EC 5.3.3.2
   Isopentenyl phosphate ⇌ DMAP  (cytosol)